AA1 (Toepfer-Lab/C7-maize-syncom): Alternate Carbon and Nitrogen source, Nucleotide Metabolism
Organism: an organism or community that the file does not name
4 reactions and 1 gene.
The model file names no subsystems; reactions are grouped by the subsystem or pathway that their identifiers have in BiGG, VMH, KEGG or MetaCyc, so a group may be only a fragment of its pathway.

1. Urate oxidase (URO_c), EC 1.7.3.3
   H2O + O2 + Urate → 5-Hydroxyisourate + Hydrogen peroxide + H+  (cytosol)
   Genes: WP_079222223.1

2. Hydroxyisourate hydrolase (HIUH_c), EC 3.5.2.17
   5-Hydroxyisourate + H2O ⇌ 5-Hydroxy-2-oxo-4-ureido-2,5-dihydro-1H-imidazole-5-carboxylate  (cytosol)

3. 2 oxo 4 hydroxy 4 carboxy 5 ureidoimidazoline decarboxylase  alltn R producing (OHCUDC2)
   5-Hydroxy-2-oxo-4-ureido-2,5-dihydro-1H-imidazole-5-carboxylate + H+ → Allantoin + CO2  (cytosol)
   Genes: none (spontaneous)

4. Allantoin racemase (ALLTNRA)
   Allantoin (alltn__R_c) ⇌ Allantoin (alltn_c)  (cytosol)